One subsystem of allOutput (diCenzo-GC/S_meliloti_pSymA_swapping), a genome-scale metabolic model of an organism or community that the file does not name: 20 reactions and 36 genes.
The model file names no subsystems; reactions are grouped by the subsystem or pathway that their identifiers have in BiGG, VMH, KEGG or MetaCyc, so a group may be only a fragment of its pathway.

1. ATP:pyruvate O2-phosphotransferase, EC 2.7.1.40
   ATP + Pyruvate <=> ADP + Phosphoenolpyruvate  (cytosol)
   Genes: Annotated_BL225C.CDS.9753

2. 2-Phospho-D-glycerate hydro-lyase, EC 4.2.1.11
   2-Phospho-D-glycerate <=> H2O + Phosphoenolpyruvate  (cytosol)
   Genes: Annotated_BL225C.CDS.8212

3. ATP:oxaloacetate carboxy-lyase (transphosphorylating), EC 4.1.1.49
   H+ + ATP + Oxaloacetate => ADP + CO2 + Phosphoenolpyruvate  (cytosol)
   Genes: Annotated_BL225C.CDS.10287

4. Ethanol:NAD+ oxidoreductase, EC 1.1.1.1, 1.1.1.71
   NAD + Ethanol <=> NADH + H+ + Acetaldehyde  (cytosol)
   Genes: (Annotated_BL225C.CDS.7727 or Annotated_BL225C.CDS.9655 or Annotated_BL225C.CDS.9406 or Annotated_BL225C.CDS.9813 or Annotated_BL225C.CDS.11716 or Annotated_BL225C.CDS.8883 or Annotated_BL225C.CDS.11080 or Annotated_BL225C.CDS.9167) or (Annotated_BL225C.CDS.11286)

5. Acetaldehyde:NAD+ oxidoreductase, EC 1.2.1.3, 1.2.1.5
   NAD + H2O + Acetaldehyde => NADH + 2 H+ + Acetate  (cytosol)
   Genes: (Annotated_BL225C.CDS.11514 or Annotated_BL225C.CDS.11056) or (Annotated_BL225C.CDS.4108 or Annotated_BL225C.CDS.4109)

6. Acetate:CoA ligase (AMP-forming), EC 6.2.1.1
   CoA + H+ + ATP + Acetate <=> PPi + Acetyl-CoA + AMP  (cytosol)
   Genes: Annotated_BL225C.CDS.10228 or Annotated_BL225C.CDS.10230 or Annotated_BL225C.CDS.9594

7. acetyl-CoA:enzyme N6-(dihydrolipoyl)lysine S-acetyltransferase, EC 2.3.1.12
   Acetyl-CoA + Dihydrolipoamide <=> CoA + S-Acetyldihydrolipoamide  (cytosol)
   Genes: Annotated_BL225C.CDS.8216

8. 2-(alpha-Hydroxyethyl)thiamine diphosphate:lipoamide, EC 1.2.4.1
   2-Hydroxyethyl-ThPP + Lipoamide <=> TPP + S-Acetyldihydrolipoamide  (cytosol)
   Genes: Annotated_BL225C.CDS.8215 and Annotated_BL225C.CDS.8214

9. pyruvate:thiamin diphosphate acetaldehydetransferase, EC 1.2.4.1, 2.2.1.6, 4.1.1.1
   TPP + H+ + Pyruvate => CO2 + 2-Hydroxyethyl-ThPP  (cytosol)
   Genes: ((Annotated_BL225C.CDS.9066 and Annotated_BL225C.CDS.9065) or (Annotated_BL225C.CDS.8215 and Annotated_BL225C.CDS.8214)) or (Annotated_BL225C.CDS.11444)

10. rxn00544, EC 4.1.1.1
   TPP + Acetaldehyde <=> 2-Hydroxyethyl-ThPP  (cytosol)
   Genes: Annotated_BL225C.CDS.11444

11. alpha-D-Glucose 1-phosphate 1,6-phosphomutase, EC 5.4.2.2, 5.4.2.5
   Glucose-1-phosphate <=> D-glucose-6-phosphate  (cytosol)
   Genes: Annotated_BL225C.CDS.9809

12. alpha-D-Glucose 6-phosphate ketol-isomerase, EC 5.1.3.15, 5.3.1.9
   D-glucose-6-phosphate <=> beta-D-Glucose 6-phosphate  (cytosol)
   Genes: Annotated_BL225C.CDS.7266

13. ATP:D-glucose 6-phosphotransferase, EC 2.7.1.1, 2.7.1.2
   beta-D-Glucose + ATP <=> ADP + beta-D-Glucose 6-phosphate  (cytosol)
   Genes: Annotated_BL225C.CDS.10403

14. beta-D-Glucose 6-phosphate ketol-isomerase, EC 5.3.1.9
   beta-D-Glucose 6-phosphate <=> D-fructose-6-phosphate  (cytosol)
   Genes: Annotated_BL225C.CDS.7266

15. 2-Phospho-D-glycerate 2,3-phosphomutase, EC 5.4.2.1, 5.4.2.11, 5.4.2.12
   2-Phospho-D-glycerate <=> 3-Phosphoglycerate  (cytosol)
   Genes: Annotated_BL225C.CDS.10406 or Annotated_BL225C.CDS.7656 or Annotated_BL225C.CDS.11937

16. ATP:3-phospho-D-glycerate 1-phosphotransferase, EC 2.7.2.3
   H+ + ATP + 3-Phosphoglycerate <=> ADP + 1,3-Bisphospho-D-glycerate  (cytosol)
   Genes: Annotated_BL225C.CDS.9730

17. D-Glyceraldehyde-3-phosphate:NAD+ oxidoreductase(phosphorylating), EC 1.2.1.12, 1.2.1.59
   NAD + Phosphate + Glyceraldehyde3-phosphate <=> NADH + 1,3-Bisphospho-D-glycerate  (cytosol)
   Genes: Annotated_BL225C.CDS.9728

18. D-Glyceraldehyde-3-phosphate:NADP+ oxidoreductase(phosphorylating), EC 1.2.1.13, 1.2.1.59
   NADPH + 1,3-Bisphospho-D-glycerate => NADP + Phosphate + Glyceraldehyde3-phosphate  (cytosol)
   Genes: Annotated_BL225C.CDS.9728

19. D-Glyceraldehyde-3-phosphate ketol-isomerase, EC 5.3.1.1
   Glyceraldehyde3-phosphate <=> Glycerone-phosphate  (cytosol)
   Genes: Annotated_BL225C.CDS.9182 or Annotated_BL225C.CDS.8207

20. alpha-D-Glucose 1-epimerase, EC 5.1.3.3
   D-Glucose <=> beta-D-Glucose  (cytosol)
   Genes: Annotated_BL225C.CDS.10086

Genes: Annotated_BL225C.CDS.9066, Annotated_BL225C.CDS.9065, Annotated_BL225C.CDS.8215, Annotated_BL225C.CDS.8214, Annotated_BL225C.CDS.11444, Annotated_BL225C.CDS.9753, Annotated_BL225C.CDS.10228, Annotated_BL225C.CDS.10230, Annotated_BL225C.CDS.9594, Annotated_BL225C.CDS.10287, Annotated_BL225C.CDS.8212, Annotated_BL225C.CDS.11514, Annotated_BL225C.CDS.11056, Annotated_BL225C.CDS.4108, Annotated_BL225C.CDS.4109, Annotated_BL225C.CDS.7727, Annotated_BL225C.CDS.9655, Annotated_BL225C.CDS.9406, Annotated_BL225C.CDS.9813, Annotated_BL225C.CDS.11716, Annotated_BL225C.CDS.8883, Annotated_BL225C.CDS.11080, Annotated_BL225C.CDS.9167, Annotated_BL225C.CDS.11286, Annotated_BL225C.CDS.9809, Annotated_BL225C.CDS.9182, Annotated_BL225C.CDS.8207, Annotated_BL225C.CDS.9728, Annotated_BL225C.CDS.9730, Annotated_BL225C.CDS.10406, Annotated_BL225C.CDS.7656, Annotated_BL225C.CDS.11937, Annotated_BL225C.CDS.10403, Annotated_BL225C.CDS.10086, Annotated_BL225C.CDS.8216, Annotated_BL225C.CDS.7266

Subsystem: Glycolysis / Gluconeogenesis